One subsystem of GCF_000203855.3_ASM20385v3_genomic (zimmmermann-kogadeeva-group/GEMsembler), a genome-scale metabolic model of an organism or community that the file does not name: 7 reactions and 6 genes.

reaction | equation | compartment | EC | gene rule | PMID
L-Cysteine hydrogen-sulfide-lyase (deaminating; pyruvate-forming) | H2O + L-Cysteine => H+ + Pyruvate + NH3 + H2S | cytosol | 4.4.1.13, 4.4.1.6, 4.4.1.8 | NC_004567.2_2447053_2445860 or NC_004567.2_3133074_3131914 or NC_004567.2_230756_229623 or NC_004567.2_2568684_2567560 or NC_004567.2_2346458_2345367 or NC_004567.2_2264337_2263063 | -
L-Cystine L-Cysteine-lyase (deaminating) | H2O + L-Cystine <=> Pyruvate + NH3 + Thiocysteine | cytosol | 4.4.1.13, 4.4.1.6, 4.4.1.8 | NC_004567.2_2447053_2445860 or NC_004567.2_3133074_3131914 or NC_004567.2_230756_229623 or NC_004567.2_2568684_2567560 or NC_004567.2_2346458_2345367 or NC_004567.2_2264337_2263063 | -
Cystathionine L-homocysteine-lyase (deaminating) | H2O + Cystathionine => Pyruvate + NH3 + Homocysteine | cytosol | 4.4.1.13, 4.4.1.6, 4.4.1.8 | NC_004567.2_2447053_2445860 or NC_004567.2_3133074_3131914 or NC_004567.2_230756_229623 or NC_004567.2_2568684_2567560 or NC_004567.2_2346458_2345367 or NC_004567.2_2264337_2263063 | -
Selenocystathionine L-homocysteine-lyase (deaminating) | H2O + Selenocystathionine => Pyruvate + NH3 + Selenohomocysteine | cytosol | 4.4.1.13, 4.4.1.6, 4.4.1.8 | NC_004567.2_2447053_2445860 or NC_004567.2_3133074_3131914 or NC_004567.2_230756_229623 or NC_004567.2_2568684_2567560 or NC_004567.2_2346458_2345367 or NC_004567.2_2264337_2263063 | -
S-Alkyl-L-cysteine alkylthiol-lyase (deaminating) | H2O + H+ + S-Alkyl-L-cysteine => Pyruvate + NH3 + Alkyl thiol | cytosol | 4.4.1.13, 4.4.1.6, 4.4.1.8 | NC_004567.2_2447053_2445860 or NC_004567.2_3133074_3131914 or NC_004567.2_230756_229623 or NC_004567.2_2568684_2567560 or NC_004567.2_2346458_2345367 or NC_004567.2_2264337_2263063 | -
RS-CH2-CH(NH3+)COO- thiol-lyase (deaminating) | H2O + H+ + S-Aryl-L-cysteine => Pyruvate + NH3 + RSH | cytosol | 4.4.1.13, 4.4.1.6, 4.4.1.8 | NC_004567.2_2447053_2445860 or NC_004567.2_3133074_3131914 or NC_004567.2_230756_229623 or NC_004567.2_2568684_2567560 or NC_004567.2_2346458_2345367 or NC_004567.2_2264337_2263063 | -
L-cystathionine L-homocysteine-lyase (deaminating; pyruvate-forming) | H2O + (2R)-2-azaniumyl-4-{[(2R)-2-azaniumyl-2-carboxylatoethyl]sulfanyl}butanoate => Pyruvate + NH3 + Homocysteine | cytosol | 4.4.1.13, 4.4.1.6, 4.4.1.8 | NC_004567.2_2447053_2445860 or NC_004567.2_3133074_3131914 or NC_004567.2_230756_229623 or NC_004567.2_2568684_2567560 or NC_004567.2_2346458_2345367 or NC_004567.2_2264337_2263063 | -

Genes: NC_004567.2_2447053_2445860, NC_004567.2_3133074_3131914, NC_004567.2_230756_229623, NC_004567.2_2568684_2567560, NC_004567.2_2346458_2345367, NC_004567.2_2264337_2263063

Subsystem: glucosinolate biosynthesis from tyrosine